A KEGG organism pathway
Organism: Lacticaseibacillus paracasei BD-II (Prokaryotes > Bacteria > Bacilli > Lacticaseibacillus)
Genes are placed on KEGG's reference pathway by orthology. The organism may not use every step.

Genes
  LCBD_0284: hypothetical protein [K12373; EC 3.2.1.52]
  LCBD_2015: hypothetical protein [K01206; EC 3.2.1.51]
  LCBD_2849: hypothetical protein [K01206; EC 3.2.1.51]

The pathway described above: Other glycan degradation - Lacticaseibacillus paracasei BD-II
KEGG pathway lcs00511
Class: Metabolism > Glycan biosynthesis and metabolism
